One subsystem of AGORA2 Rhodococcus equi NBRC 101255, a genome-scale metabolic model of Rhodococcus equi NBRC 101255, version 2.01: 149 reactions and 122 genes (part 1 of 2).

1. meso-2,6-Diaminoheptanedioate transport via proton symport, reversible
   meso-2,6-Diaminoheptanedioate [extracellular space] + H+ [extracellular space] <-> meso-2,6-Diaminoheptanedioate [cytosol] + H+ [cytosol]

2. 2-Demethylmenaquinone 8 uptake via ABC transporter
   2-Demethylmenaquinone 8 [extracellular space] + ATP [cytosol] + H2O [cytosol] -> 2-Demethylmenaquinone 8 [cytosol] + ADP [cytosol] + H+ [cytosol] + phosphate [cytosol]

3. 2-Hydroxyphenylacetate transport in via proton symport reversible
   2-Hydroxyphenylacetate [extracellular space] + H+ [extracellular space] <-> 2-Hydroxyphenylacetate [cytosol] + H+ [cytosol]

4. L-Dopa transport in via proton symport
   L-dopa [extracellular space] + H+ [extracellular space] -> L-dopa [cytosol] + H+ [cytosol]

5. 3-Methyl-2-oxopentanoate transport via proton symport reversible
   3-methyl-2-oxopentanoate [extracellular space] + H+ [extracellular space] <-> 3-methyl-2-oxopentanoate [cytosol] + H+ [cytosol]

6. 4-aminobenzoic acid transport via proton symport
   4-Aminobenzoate [extracellular space] + H+ [extracellular space] -> 4-Aminobenzoate [cytosol] + H+ [cytosol]

7. L-Dopa transport in via proton symport
   5-hydroxy-L-tryptophan [extracellular space] + H+ [extracellular space] -> 5-hydroxy-L-tryptophan [cytosol] + H+ [cytosol]

8. Acetaldehyde Reversible Transport
   Acetaldehyde [extracellular space] <-> Acetaldehyde [cytosol]
   MetaNetX MNXR95212

9. acetate transporter
   Acetate [extracellular space] <-> Acetate [cytosol]

10. Adenosylcobalamin transport via ABC system
   Adenosylcobalamin [extracellular space] + ATP [cytosol] + H2O [cytosol] -> Adenosylcobalamin [cytosol] + ADP [cytosol] + H+ [cytosol] + phosphate [cytosol]
   Genes: g.208134.CDS.1726 and g.208134.CDS.1059 and unknown gene
   MetaNetX MNXR79875

11. 2-oxoglutarate reversible transport via symport
   2-Oxoglutarate [extracellular space] + H+ [extracellular space] <-> 2-Oxoglutarate [cytosol] + H+ [cytosol]
   MetaNetX MNXR599

12. L-alanyl-L-aspartate transport via ABC system
   L-alanyl-L-aspartate [extracellular space] + ATP [cytosol] + H2O [cytosol] -> ADP [cytosol] + L-alanyl-L-aspartate [cytosol] + H+ [cytosol] + phosphate [cytosol]
   Genes: (g.208134.CDS.78 or g.208134.CDS.4595 or g.208134.CDS.4079) or (g.208134.CDS.4930 or g.208134.CDS.4583 or g.208134.CDS.161 or g.208134.CDS.4800) or (g.208134.CDS.1947 or g.208134.CDS.1369 or g.208134.CDS.4366 or g.208134.CDS.4293 or g.208134.CDS.1277 or g.208134.CDS.738 or g.208134.CDS.4056 or g.208134.CDS.193 or g.208134.CDS.224 or g.208134.CDS.4670) or g.208134.CDS.1870
   MetaNetX MNXR66728

13. L-alanyl-L-glutamine transport via ABC system
   L-alanyl-L-glutamine [extracellular space] + ATP [cytosol] + H2O [cytosol] -> ADP [cytosol] + L-alanyl-L-glutamine [cytosol] + H+ [cytosol] + phosphate [cytosol]
   Genes: (g.208134.CDS.78 or g.208134.CDS.4595 or g.208134.CDS.4079) or (g.208134.CDS.4930 or g.208134.CDS.4583 or g.208134.CDS.161 or g.208134.CDS.4800) or (g.208134.CDS.738 or g.208134.CDS.4056 or g.208134.CDS.193 or g.208134.CDS.4670 or g.208134.CDS.224 or g.208134.CDS.4366 or g.208134.CDS.4293 or g.208134.CDS.1369 or g.208134.CDS.1947 or g.208134.CDS.1277) or g.208134.CDS.1870
   MetaNetX MNXR66733

14. L-alanyl-L-glutamate transport via ABC system
   L-alanyl-L-glutamate [extracellular space] + ATP [cytosol] + H2O [cytosol] -> ADP [cytosol] + L-alanyl-L-glutamate [cytosol] + H+ [cytosol] + phosphate [cytosol]
   Genes: (g.208134.CDS.4079 or g.208134.CDS.4595 or g.208134.CDS.78) or (g.208134.CDS.4583 or g.208134.CDS.4930 or g.208134.CDS.161 or g.208134.CDS.4800) or (g.208134.CDS.1947 or g.208134.CDS.4366 or g.208134.CDS.4293 or g.208134.CDS.1369 or g.208134.CDS.1277 or g.208134.CDS.193 or g.208134.CDS.4670 or g.208134.CDS.224 or g.208134.CDS.738 or g.208134.CDS.4056) or g.208134.CDS.1870
   MetaNetX MNXR27782

15. L-alanylglycine transport via ABC system
   L-alanylglycine [extracellular space] + ATP [cytosol] + H2O [cytosol] -> ADP [cytosol] + L-alanylglycine [cytosol] + H+ [cytosol] + phosphate [cytosol]
   Genes: (g.208134.CDS.4595 or g.208134.CDS.78 or g.208134.CDS.4079) or (g.208134.CDS.4800 or g.208134.CDS.161 or g.208134.CDS.4583 or g.208134.CDS.4930) or (g.208134.CDS.4056 or g.208134.CDS.738 or g.208134.CDS.224 or g.208134.CDS.4670 or g.208134.CDS.193 or g.208134.CDS.1277 or g.208134.CDS.1947 or g.208134.CDS.4293 or g.208134.CDS.4366 or g.208134.CDS.1369) or g.208134.CDS.1870
   MetaNetX MNXR66734

16. L-alanyl-L-histidine transport via ABC system
   L-alanyl-L-histidine [extracellular space] + ATP [cytosol] + H2O [cytosol] -> ADP [cytosol] + L-alanyl-L-histidine [cytosol] + H+ [cytosol] + phosphate [cytosol]
   Genes: (g.208134.CDS.4079 or g.208134.CDS.78 or g.208134.CDS.4595) or (g.208134.CDS.4800 or g.208134.CDS.161 or g.208134.CDS.4930 or g.208134.CDS.4583) or (g.208134.CDS.738 or g.208134.CDS.4056 or g.208134.CDS.193 or g.208134.CDS.4670 or g.208134.CDS.224 or g.208134.CDS.1947 or g.208134.CDS.1369 or g.208134.CDS.4366 or g.208134.CDS.4293 or g.208134.CDS.1277) or g.208134.CDS.1870
   MetaNetX MNXR66735

17. L-alanyl-L-leucine transport via ABC system
   L-alanyl-L-leucine [extracellular space] + ATP [cytosol] + H2O [cytosol] -> ADP [cytosol] + L-alanyl-L-leucine [cytosol] + H+ [cytosol] + phosphate [cytosol]
   Genes: (g.208134.CDS.4079 or g.208134.CDS.78 or g.208134.CDS.4595) or (g.208134.CDS.4800 or g.208134.CDS.4583 or g.208134.CDS.4930 or g.208134.CDS.161) or (g.208134.CDS.224 or g.208134.CDS.4670 or g.208134.CDS.193 or g.208134.CDS.4056 or g.208134.CDS.738 or g.208134.CDS.1277 or g.208134.CDS.1947 or g.208134.CDS.4366 or g.208134.CDS.1369 or g.208134.CDS.4293) or g.208134.CDS.1870
   MetaNetX MNXR66736

18. L-alanyl-L-threonine transport via ABC system
   L-alanyl-L-threonine [extracellular space] + ATP [cytosol] + H2O [cytosol] -> ADP [cytosol] + L-alanyl-L-threonine [cytosol] + H+ [cytosol] + phosphate [cytosol]
   Genes: (g.208134.CDS.4595 or g.208134.CDS.78 or g.208134.CDS.4079) or (g.208134.CDS.161 or g.208134.CDS.4583 or g.208134.CDS.4930 or g.208134.CDS.4800) or (g.208134.CDS.738 or g.208134.CDS.4056 or g.208134.CDS.193 or g.208134.CDS.4670 or g.208134.CDS.224 or g.208134.CDS.1947 or g.208134.CDS.4366 or g.208134.CDS.1369 or g.208134.CDS.4293 or g.208134.CDS.1277) or g.208134.CDS.1870
   MetaNetX MNXR79909

19. Allatoin transport in via proton symport
   Allantoin [extracellular space] + H+ [extracellular space] <-> Allantoin [cytosol] + H+ [cytosol]
   Genes: g.208134.CDS.4295
   MetaNetX MNXR81660

20. arsenite transport via diffusion
   arsenite [extracellular space] <-> arsenite [cytosol]
   Genes: g.208134.CDS.2058
   MetaNetX MNXR854

21. Arsenate transport via permease
   arsenate [extracellular space] <-> arsenate [cytosol]
   Genes: g.208134.CDS.2058
   MetaNetX MNXR66725

22. Biotin transport via ABC system
   ATP [cytosol] + Biotin [extracellular space] + H2O [cytosol] -> ADP [cytosol] + Biotin [cytosol] + H+ [cytosol] + phosphate [cytosol]
   Genes: g.208134.CDS.2284
   MetaNetX MNXR27598

23. Butanol transport via proton symport, reversible
   butanol [extracellular space] + H+ [extracellular space] <-> butanol [cytosol] + H+ [cytosol]

24. butanesulfonate transport via ABC system
   ATP [cytosol] + butanesulfonate [extracellular space] + H2O [cytosol] -> ADP [cytosol] + butanesulfonate [cytosol] + H+ [cytosol] + phosphate [cytosol]
   Genes: (g.208134.CDS.1438 or g.208134.CDS.1104 or g.208134.CDS.4892 or g.208134.CDS.1102 or g.208134.CDS.2127) and (g.208134.CDS.1051 or g.208134.CDS.1189 or g.208134.CDS.1806 or g.208134.CDS.1136) and (g.208134.CDS.1423 or g.208134.CDS.1036 or g.208134.CDS.1042 or g.208134.CDS.1383)
   MetaNetX MNXR55116

25. Butyrate Transport via Proton Symport, Reversible
   Butyrate [extracellular space] + H+ [extracellular space] <-> Butyrate [cytosol] + H+ [cytosol]
   MetaNetX MNXR96353

26. Benzamide transport via proton symport
   Benzamide [extracellular space] + H+ [extracellular space] <-> Benzamide [cytosol] + H+ [cytosol]

27. beta-glucuronidase reaction product export Benzoate
   benzoate [cytosol] -> benzoate [extracellular space]

28. Calcium transport via proton antiport, irreversible
   calcium(2+) [extracellular space] + H+ [cytosol] -> calcium(2+) [cytosol] + H+ [extracellular space]
   MetaNetX MNXR1036

29. Cob(1)alamin transport via ABC system, EC 3.6.3.33
   ATP [cytosol] + Cob(I)alamin [extracellular space] + H2O [cytosol] -> ADP [cytosol] + Cob(I)alamin [cytosol] + H+ [cytosol] + phosphate [cytosol]
   Genes: unknown genes and g.208134.CDS.1059 and g.208134.CDS.1726
   MetaNetX MNXR81871

30. Cob(II)alamin transport via ABC system
   ATP [cytosol] + Cob(II)alamin [extracellular space] + H2O [cytosol] -> ADP [cytosol] + Cob(II)alamin [cytosol] + H+ [cytosol] + phosphate [cytosol]
   Genes: unknown gene and g.208134.CDS.1059 and g.208134.CDS.1726
   MetaNetX MNXR79901

31. cadmium transport out via ABC system, EC 3.6.3.3, 3.6.3.46
   ATP [cytosol] + Cadmium [cytosol] + H2O [cytosol] -> ADP [cytosol] + Cadmium [extracellular space] + H+ [cytosol] + phosphate [cytosol]
   Genes: g.208134.CDS.3447 or g.208134.CDS.1255 or g.208134.CDS.4147 or g.208134.CDS.3467
   MetaNetX MNXR19981

32. cadmium transport out via antiport, reversible
   Cadmium [cytosol] + H+ [extracellular space] + potassium [extracellular space] <-> Cadmium [extracellular space] + H+ [cytosol] + potassium [cytosol]
   Genes: g.208134.CDS.4066
   MetaNetX MNXR79902

33. potassium transport via uniport reversible (facilitated diffusion)
   potassium [extracellular space] <-> potassium [cytosol]
   MetaNetX MNXR3189

34. potassium proton antiporter irreversible
   H+ [extracellular space] + potassium [cytosol] -> H+ [cytosol] + potassium [extracellular space]
   Genes: g.208134.CDS.2400 or g.208134.CDS.2312

35. H+/K+ Gastric/Non-Gastric P-ATPase And ABC ATPase, EC 3.6.3.10, 3.6.3.12
   ATP [cytosol] + H2O [cytosol] + potassium [extracellular space] -> ADP [cytosol] + H+ [extracellular space] + potassium [cytosol] + phosphate [cytosol]
   Genes: g.208134.CDS.3944 or g.208134.CDS.3884 or g.208134.CDS.3529
   MetaNetX MNXR100657

36. Zinc transport out via antiport
   H+ [extracellular space] + potassium [extracellular space] + Zinc [cytosol] <-> H+ [cytosol] + potassium [cytosol] + Zinc [extracellular space]
   Genes: g.208134.CDS.4066
   MetaNetX MNXR27629

37. zinc transport via ABC system, EC 3.6.3.5
   ATP [cytosol] + H2O [cytosol] + Zinc [extracellular space] -> ADP [cytosol] + H+ [cytosol] + phosphate [cytosol] + Zinc [cytosol]
   Genes: g.208134.CDS.333 and g.208134.CDS.662 and g.208134.CDS.437
   MetaNetX MNXR5385

38. L-cysteinylglycine transport via ABC system
   ATP [cytosol] + L-cysteinylglycine [extracellular space] + H2O [cytosol] -> ADP [cytosol] + L-cysteinylglycine [cytosol] + H+ [cytosol] + phosphate [cytosol]
   Genes: (g.208134.CDS.78 or g.208134.CDS.4595 or g.208134.CDS.4079) or (g.208134.CDS.4800 or g.208134.CDS.4583 or g.208134.CDS.4930 or g.208134.CDS.161) or (g.208134.CDS.4056 or g.208134.CDS.738 or g.208134.CDS.224 or g.208134.CDS.4670 or g.208134.CDS.193 or g.208134.CDS.1277 or g.208134.CDS.4366 or g.208134.CDS.1369 or g.208134.CDS.4293 or g.208134.CDS.1947) or g.208134.CDS.1870
   MetaNetX MNXR1130

39. choline transport via proton symport, reversible
   Choline [extracellular space] + H+ [extracellular space] <-> Choline [cytosol] + H+ [cytosol]
   Genes: g.208134.CDS.1024 or g.208134.CDS.685
   MetaNetX MNXR1146

40. CO2 Transporter via Diffusion
   CO2 [extracellular space] <-> CO2 [cytosol]
   MetaNetX MNXR96810

41. cobalt transport in/out via permease (no H+)
   Co2+ [cytosol] <-> Co2+ [extracellular space]
   Genes: g.208134.CDS.4822 or g.208134.CDS.2052 or g.208134.CDS.76
   MetaNetX MNXR82021

42. cytosine transport inout via proton symporter
   cytosine [extracellular space] + H+ [extracellular space] <-> cytosine [cytosol] + H+ [cytosol]
   Genes: g.208134.CDS.4295
   MetaNetX MNXR1308

43. D-Alanine Transport via Proton Symport
   D-alanine [extracellular space] + H+ [extracellular space] <-> D-alanine [cytosol] + H+ [cytosol]
   Genes: g.208134.CDS.3033 or (unknown gene and g.208134.CDS.3033)
   MetaNetX MNXR97135

44. 2,3-dihydroxicinnamic acid transport in via proton symport reversible
   2,3-dihydroxicinnamic acid [extracellular space] + H+ [extracellular space] <-> 2,3-dihydroxicinnamic acid [cytosol] + H+ [cytosol]

45. 3-(2,3-Dihydroxyphenyl)propanoate transport in via proton symport reversible
   3-(2,3-Dihydroxyphenyl)propanoate [extracellular space] + H+ [extracellular space] <-> 3-(2,3-Dihydroxyphenyl)propanoate [cytosol] + H+ [cytosol]

46. Dopamine transport out via proton symport
   Dopamine [cytosol] + H+ [cytosol] -> Dopamine [extracellular space] + H+ [extracellular space]

47. Deoxyribose transport via ABC system
   ATP [cytosol] + 2-deoxy-D-ribose [extracellular space] + H2O [cytosol] -> ADP [cytosol] + 2-deoxy-D-ribose [cytosol] + H+ [cytosol] + phosphate [cytosol]
   Genes: unknown gene and g.208134.CDS.2558 and g.208134.CDS.2558 and g.208134.CDS.2674
   MetaNetX MNXR53371

48. d_Serine transport via proton symport
   H+ [extracellular space] + D-serine [extracellular space] <-> H+ [cytosol] + D-serine [cytosol]
   Genes: g.208134.CDS.3033
   MetaNetX MNXR1803

49. ethanesulfonate transport via ABC system
   ATP [cytosol] + ethanesulfonate [extracellular space] + H2O [cytosol] -> ADP [cytosol] + ethanesulfonate [cytosol] + H+ [cytosol] + phosphate [cytosol]
   Genes: (g.208134.CDS.1036 or g.208134.CDS.1042 or g.208134.CDS.1383 or g.208134.CDS.1423) and (g.208134.CDS.1104 or g.208134.CDS.1438 or g.208134.CDS.1102 or g.208134.CDS.4892 or g.208134.CDS.2127) and (g.208134.CDS.1136 or g.208134.CDS.1806 or g.208134.CDS.1189 or g.208134.CDS.1051)
   MetaNetX MNXR68817

50. ethanol reversible transport via proton symport
   Ethanol [extracellular space] + H+ [extracellular space] <-> Ethanol [cytosol] + H+ [cytosol]

51. iron (III) transport via ABC system, EC 3.6.3.30
   ATP [cytosol] + Fe3+ [extracellular space] + H2O [cytosol] -> ADP [cytosol] + Fe3+ [cytosol] + H+ [cytosol] + phosphate [cytosol]
   MetaNetX MNXR2227

52. iron III transport
   Fe3+ [extracellular space] -> Fe3+ [cytosol]
   Genes: g.208134.CDS.1616 and g.208134.CDS.1294
   MetaNetX MNXR2228

53. iron (III) dicitrate transport via ABC system
   ATP [cytosol] + 2 Citrate [extracellular space] + Fe3+ [extracellular space] + H2O [cytosol] -> ADP [cytosol] + 2 Citrate [cytosol] + Fe3+ [cytosol] + H+ [cytosol] + phosphate [cytosol]
   Genes: g.208134.CDS.552 or g.208134.CDS.3854 or g.208134.CDS.178
   MetaNetX MNXR2236

54. Folate Transport via Proton Symport
   Folate [extracellular space] + H+ [extracellular space] <-> Folate [cytosol] + H+ [cytosol]
   MetaNetX MNXR99612

55. fumarate reversible transport via symport
   Fumarate [extracellular space] + H+ [extracellular space] <-> Fumarate [cytosol] + H+ [cytosol]
   MetaNetX MNXR2345

56. D-galactonate transport via proton symport, reversible
   D-Galactonate [extracellular space] + H+ [extracellular space] <-> D-Galactonate [cytosol] + H+ [cytosol]
   Genes: g.208134.CDS.4004
   MetaNetX MNXR2503

57. D-glucose transport in via proton symport
   D-glucose [extracellular space] + H+ [extracellular space] -> D-glucose [cytosol] + H+ [cytosol]
   Genes: g.208134.CDS.2853
   MetaNetX MNXR93933

58. L-glutamine transport via ABC system, EC 3.6.3.21
   ATP [cytosol] + L-glutamine [extracellular space] + H2O [cytosol] -> ADP [cytosol] + L-glutamine [cytosol] + H+ [cytosol] + phosphate [cytosol]
   Genes: g.208134.CDS.4225 and unknown genes
   MetaNetX MNXR2704

59. L-glutamate transport via proton symport, reversible
   L-glutamate [extracellular space] + H+ [extracellular space] <-> L-glutamate [cytosol] + H+ [cytosol]
   Genes: g.208134.CDS.2484
   MetaNetX MNXR31615

60. Glycyl-L-asparagine transport via ABC system
   ATP [cytosol] + Glycyl-L-asparagine [extracellular space] + H2O [cytosol] -> ADP [cytosol] + Glycyl-L-asparagine [cytosol] + H+ [cytosol] + phosphate [cytosol]
   Genes: (g.208134.CDS.4595 or g.208134.CDS.78 or g.208134.CDS.4079) or (g.208134.CDS.4800 or g.208134.CDS.161 or g.208134.CDS.4930 or g.208134.CDS.4583) or (g.208134.CDS.193 or g.208134.CDS.4670 or g.208134.CDS.224 or g.208134.CDS.738 or g.208134.CDS.4056 or g.208134.CDS.1947 or g.208134.CDS.1369 or g.208134.CDS.4366 or g.208134.CDS.4293 or g.208134.CDS.1277) or g.208134.CDS.1870
   MetaNetX MNXR66738

61. Glycyl-L-aspartate transport via ABC system
   ATP [cytosol] + Glycyl-L-aspartate [extracellular space] + H2O [cytosol] -> ADP [cytosol] + Glycyl-L-aspartate [cytosol] + H+ [cytosol] + phosphate [cytosol]
   Genes: (g.208134.CDS.4079 or g.208134.CDS.4595 or g.208134.CDS.78) or (g.208134.CDS.4800 or g.208134.CDS.161 or g.208134.CDS.4583 or g.208134.CDS.4930) or (g.208134.CDS.193 or g.208134.CDS.224 or g.208134.CDS.4670 or g.208134.CDS.738 or g.208134.CDS.4056 or g.208134.CDS.4366 or g.208134.CDS.4293 or g.208134.CDS.1369 or g.208134.CDS.1947 or g.208134.CDS.1277) or g.208134.CDS.1870
   MetaNetX MNXR66732

62. Glycine betaine transport via ABC system
   ATP [cytosol] + glycine betaine [extracellular space] + H2O [cytosol] -> ADP [cytosol] + glycine betaine [cytosol] + H+ [cytosol] + phosphate [cytosol]
   Genes: (g.208134.CDS.1450 or g.208134.CDS.4531) or (g.208134.CDS.1581 or g.208134.CDS.4315) or g.208134.CDS.1736
   MetaNetX MNXR2744

63. sn-Glycerol 3-phosphate transport via ABC system, EC 3.6.3.20
   ATP [cytosol] + Glycerol 3-phosphate [extracellular space] + H2O [cytosol] -> ADP [cytosol] + Glycerol 3-phosphate [cytosol] + H+ [cytosol] + phosphate [cytosol]
   Genes: g.208134.CDS.835 or g.208134.CDS.620 or g.208134.CDS.574
   MetaNetX MNXR2750

64. Gly-Cys ABC transporter
   ATP [cytosol] + Gly-Cys [extracellular space] + H2O [cytosol] -> ADP [cytosol] + Gly-Cys [cytosol] + H+ [cytosol] + phosphate [cytosol]
   Genes: (g.208134.CDS.4079 or g.208134.CDS.4595 or g.208134.CDS.78) or (g.208134.CDS.4583 or g.208134.CDS.4930 or g.208134.CDS.161 or g.208134.CDS.4800) or (g.208134.CDS.4366 or g.208134.CDS.1369 or g.208134.CDS.4293 or g.208134.CDS.1947 or g.208134.CDS.1277 or g.208134.CDS.193 or g.208134.CDS.224 or g.208134.CDS.4670 or g.208134.CDS.738 or g.208134.CDS.4056) or g.208134.CDS.1870
   MetaNetX MNXR29608

65. Glycerol Transport via Channel
   Glycerol [cytosol] <-> Glycerol [extracellular space]
   MetaNetX MNXR100343

66. Glycyl-L-glutamine transport via ABC system
   ATP [cytosol] + Glycyl-L-glutamine [extracellular space] + H2O [cytosol] -> ADP [cytosol] + Glycyl-L-glutamine [cytosol] + H+ [cytosol] + phosphate [cytosol]
   Genes: (g.208134.CDS.78 or g.208134.CDS.4595 or g.208134.CDS.4079) or (g.208134.CDS.4583 or g.208134.CDS.4930 or g.208134.CDS.161 or g.208134.CDS.4800) or (g.208134.CDS.1947 or g.208134.CDS.1369 or g.208134.CDS.4366 or g.208134.CDS.4293 or g.208134.CDS.1277 or g.208134.CDS.193 or g.208134.CDS.224 or g.208134.CDS.4670 or g.208134.CDS.738 or g.208134.CDS.4056) or g.208134.CDS.1870
   MetaNetX MNXR66739

67. Glycyl-L-glutamate transport via ABC system
   ATP [cytosol] + Glycyl-L-glutamate [extracellular space] + H2O [cytosol] -> ADP [cytosol] + Glycyl-L-glutamate [cytosol] + H+ [cytosol] + phosphate [cytosol]
   Genes: (g.208134.CDS.4595 or g.208134.CDS.78 or g.208134.CDS.4079) or (g.208134.CDS.161 or g.208134.CDS.4930 or g.208134.CDS.4583 or g.208134.CDS.4800) or (g.208134.CDS.4670 or g.208134.CDS.224 or g.208134.CDS.193 or g.208134.CDS.4056 or g.208134.CDS.738 or g.208134.CDS.1277 or g.208134.CDS.1947 or g.208134.CDS.4366 or g.208134.CDS.4293 or g.208134.CDS.1369) or g.208134.CDS.1870
   MetaNetX MNXR66729

68. Transport of Glycylleucine by the Apical Pept1 Amino Acid Transporters
   Glycylleucine [extracellular space] + H+ [extracellular space] -> Glycylleucine [cytosol] + H+ [cytosol]
   Genes: (g.208134.CDS.4595 or g.208134.CDS.78 or g.208134.CDS.4079) or (g.208134.CDS.4800 or g.208134.CDS.4930 or g.208134.CDS.4583 or g.208134.CDS.161) or (g.208134.CDS.1277 or g.208134.CDS.1947 or g.208134.CDS.1369 or g.208134.CDS.4366 or g.208134.CDS.4293 or g.208134.CDS.224 or g.208134.CDS.4670 or g.208134.CDS.193 or g.208134.CDS.4056 or g.208134.CDS.738) or g.208134.CDS.1870
   MetaNetX MNXR100350

69. Glycyl-L-methionine transport via ABC system
   ATP [cytosol] + Glycyl-L-methionine [extracellular space] + H2O [cytosol] -> ADP [cytosol] + Glycyl-L-methionine [cytosol] + H+ [cytosol] + phosphate [cytosol]
   Genes: (g.208134.CDS.78 or g.208134.CDS.4595 or g.208134.CDS.4079) or (g.208134.CDS.161 or g.208134.CDS.4930 or g.208134.CDS.4583 or g.208134.CDS.4800) or (g.208134.CDS.4670 or g.208134.CDS.224 or g.208134.CDS.193 or g.208134.CDS.4056 or g.208134.CDS.738 or g.208134.CDS.1277 or g.208134.CDS.4293 or g.208134.CDS.4366 or g.208134.CDS.1369 or g.208134.CDS.1947) or g.208134.CDS.1870
   MetaNetX MNXR66730

70. Glycyl-L-phenylalanine transport via ABC system
   ATP [cytosol] + Glycylphenylalanine [extracellular space] + H2O [cytosol] -> ADP [cytosol] + Glycylphenylalanine [cytosol] + H+ [cytosol] + phosphate [cytosol]
   Genes: (g.208134.CDS.4079 or g.208134.CDS.4595 or g.208134.CDS.78) or (g.208134.CDS.4800 or g.208134.CDS.4583 or g.208134.CDS.4930 or g.208134.CDS.161) or (g.208134.CDS.4056 or g.208134.CDS.738 or g.208134.CDS.4670 or g.208134.CDS.224 or g.208134.CDS.193 or g.208134.CDS.1277 or g.208134.CDS.1947 or g.208134.CDS.4366 or g.208134.CDS.4293 or g.208134.CDS.1369) or g.208134.CDS.1870
   MetaNetX MNXR29610

Subsystem: Transport, extracellular